Biosynthesis of cofactors - Pseudozyma flocculosa
KEGG pathway pfp01240
Organism: Pseudozyma flocculosa (Eukaryotes > Fungi > Basidiomycetes > Ustilaginomycetes)
The steps and any description are KEGG's general ones. This genome's genes are matched to them by orthology.
Class: Pathway map

## Ubiquinone biosynthesis, eukaryotes, 4-hydroxybenzoate + polyprenyl-PP => ubiquinone (module M00128, complete in this genome)
1. 4-Hydroxybenzoate + all-trans-Polyprenyl diphosphate => 4-Hydroxy-3-polyprenylbenzoate. all-trans-Polyprenyl diphosphate + 4-Hydroxybenzoate <=> 4-Hydroxy-3-polyprenylbenzoate + Diphosphate (R05000, EC 2.5.1.39). Catalysed by 4-hydroxybenzoate polyprenyltransferase: PFL1_01131.
2. 4-Hydroxy-3-polyprenylbenzoate => 3,4-Dihydroxy-5-polyprenylbenzoate. 4-Hydroxy-3-polyprenylbenzoate + 2 Reduced [2Fe-2S] ferredoxin + Oxygen + 2 H+ <=> 3,4-Dihydroxy-5-polyprenylbenzoate + 2 Oxidized [2Fe-2S] ferredoxin + H2O (R08770, EC 1.14.15.45). Catalysed by 4-hydroxy-3-polyprenylbenzoate 5-hydroxylase / 2-methoxy-6-polyprenylphenol 4-hydroxylase: PFL1_02464.
3. 3,4-Dihydroxy-5-polyprenylbenzoate => 3-Methoxy-4-hydroxy-5-polyprenylbenzoate. 3,4-Dihydroxy-5-polyprenylbenzoate + S-Adenosyl-L-methionine <=> 3-Methoxy-4-hydroxy-5-polyprenylbenzoate + S-Adenosyl-L-homocysteine (R08771, EC 2.1.1.114). Catalysed by polyprenyldihydroxybenzoate methyltransferase / 3-demethylubiquinol 3-O-methyltransferase: PFL1_01266.
4. 3-Methoxy-4-hydroxy-5-polyprenylbenzoate => 2-Polyprenyl-6-methoxyphenol. 3-Methoxy-4-hydroxy-5-polyprenylbenzoate <=> 2-Polyprenyl-6-methoxyphenol + CO2 (R08772, EC 4.1.1.130). Catalysed by 4-hydroxy-3-methoxy-5-polyprenylbenzoate decarboxylase: PFL1_01526.
5. 2-Polyprenyl-6-methoxyphenol => 2-Methoxy-6-all-trans-polyprenyl-1,4-benzoquinol. 2-Polyprenyl-6-methoxyphenol + 2 Reduced [2Fe-2S] ferredoxin + Oxygen + 2 H+ <=> 2-Methoxy-6-all-trans-polyprenyl-1,4-benzoquinol + 2 Oxidized [2Fe-2S] ferredoxin + H2O (R13426, EC 1.14.15.46). Catalysed by 4-hydroxy-3-polyprenylbenzoate 5-hydroxylase / 2-methoxy-6-polyprenylphenol 4-hydroxylase: PFL1_02464.
6. 2-Methoxy-6-all-trans-polyprenyl-1,4-benzoquinol => 5-Methoxy-2-methyl-3-(all-trans-polyprenyl)benzene-1,4-diol. S-Adenosyl-L-methionine + 2-Methoxy-6-all-trans-polyprenyl-1,4-benzoquinol <=> S-Adenosyl-L-homocysteine + 5-Methoxy-2-methyl-3-(all-trans-polyprenyl)benzene-1,4-diol (R09737, EC 2.1.1.201). Catalysed by 2-methoxy-6-polyprenyl-1,4-benzoquinol methylase: PFL1_02403.
7. 5-Methoxy-2-methyl-3-(all-trans-polyprenyl)benzene-1,4-diol => 2-Polyprenyl-3-methyl-6-methoxy-1,4-benzoquinone. Reaction R13456. No gene is listed for this step.
8. 2-Polyprenyl-3-methyl-6-methoxy-1,4-benzoquinone => 2-Polyprenyl-3-methyl-5-hydroxy-6-methoxy-1,4-benzoquinone. Reaction R13408. No gene is listed for this step.
9. 2-Polyprenyl-3-methyl-5-hydroxy-6-methoxy-1,4-benzoquinone => Ubiquinone. 2-Polyprenyl-3-methyl-5-hydroxy-6-methoxy-1,4-benzoquinone + S-Adenosyl-L-methionine <=> Ubiquinone + S-Adenosyl-L-homocysteine (R08781, EC 2.1.1.64). Catalysed by polyprenyldihydroxybenzoate methyltransferase / 3-demethylubiquinol 3-O-methyltransferase: PFL1_01266.

## Adenine ribonucleotide biosynthesis, IMP => ADP,ATP (module M00049, complete in this genome)
1. IMP => N6-(1,2-Dicarboxyethyl)-AMP. GTP + IMP + L-Aspartate <=> GDP + Orthophosphate + N6-(1,2-Dicarboxyethyl)-AMP (R01135, EC 6.3.4.4). Catalysed by adenylosuccinate synthase: PFL1_06432.
2. N6-(1,2-Dicarboxyethyl)-AMP => AMP. N6-(1,2-Dicarboxyethyl)-AMP <=> Fumarate + AMP (R01083, EC 4.3.2.2). Catalysed by adenylosuccinate lyase: PFL1_01756.
3. AMP => ADP. ATP + AMP <=> 2 ADP (R00127, EC 2.7.4.3). Catalysed by adenylate kinase: PFL1_00609; adenylate kinase: PFL1_02174. Alternatively: Nucleoside triphosphate + AMP <=> NDP + ADP (R00333, EC 2.7.4.10). Catalysed by nucleoside-triphosphate--adenylate kinase: PFL1_00297.
4. ADP => ATP. ATP + NDP <=> ADP + Nucleoside triphosphate (R00331, EC 2.7.4.6). Catalysed by nucleoside-diphosphate kinase: PFL1_00970, PFL1_03908.

## Pyrimidine ribonucleotide biosynthesis, UMP => UDP/UTP,CDP/CTP (module M00052, complete in this genome)
1. UMP <=> UDP. ATP + UMP <=> ADP + UDP (R00158, EC 2.7.4.14). Catalysed by UMP-CMP kinase: PFL1_06066.
2. UDP <=> UTP. ATP + UDP <=> ADP + UTP (R00156, EC 2.7.4.6). Catalysed by nucleoside-diphosphate kinase: PFL1_00970, PFL1_03908.
3. UTP => CTP. ATP + UTP + Ammonia <=> ADP + Orthophosphate + CTP (R00571, EC 6.3.4.2). Catalysed by CTP synthase: PFL1_03389. Alternatively: ATP + UTP + L-Glutamine + H2O <=> ADP + Orthophosphate + CTP + L-Glutamate (R00573, EC 6.3.4.2). Catalysed by CTP synthase: PFL1_03389.
4. CTP <=> CDP. ATP + CDP <=> ADP + CTP (R00570, EC 2.7.4.6). Catalysed by nucleoside-diphosphate kinase: PFL1_00970, PFL1_03908.

## Biotin biosynthesis, pimeloyl-ACP/CoA => biotin (module M00123, complete in this genome)
1. Pimeloyl-[acyl-carrier protein] => 8-Amino-7-oxononanoate. Pimeloyl-[acyl-carrier protein] + L-Alanine <=> 8-Amino-7-oxononanoate + Acyl-carrier protein + CO2 (R10124, EC 2.3.1.47). Catalysed by 8-amino-7-oxononanoate synthase: PFL1_02978.
2. New starting compound: Pimeloyl-CoA => 8-Amino-7-oxononanoate. Pimeloyl-CoA + L-Alanine <=> 8-Amino-7-oxononanoate + CoA + CO2 (R03210, EC 2.3.1.47). Catalysed by 8-amino-7-oxononanoate synthase: PFL1_02978.
3. 8-Amino-7-oxononanoate => 7,8-Diaminononanoate. S-Adenosyl-L-methionine + 8-Amino-7-oxononanoate <=> S-Adenosyl-4-methylthio-2-oxobutanoate + 7,8-Diaminononanoate (R03231, EC 2.6.1.62). Catalysed by bifunctional dethiobiotin synthetase / spermidine---8-amino-7-oxononanoate transaminase: PFL1_01329.
4. 7,8-Diaminononanoate => Dethiobiotin. ATP + 7,8-Diaminononanoate + CO2 <=> ADP + Orthophosphate + Dethiobiotin (R03182, EC 6.3.3.3). Catalysed by bifunctional dethiobiotin synthetase / spermidine---8-amino-7-oxononanoate transaminase: PFL1_01329.
5. Dethiobiotin => Biotin. Dethiobiotin + Sulfur donor + 2 S-Adenosyl-L-methionine + 2 e- + 2 H+ <=> Biotin + 2 L-Methionine + 2 5'-Deoxyadenosine (R01078, EC 2.8.1.6). Catalysed by biotin synthase: PFL1_03669.

## C1-unit interconversion, eukaryotes (module M00141, complete in this genome)
1. Tetrahydrofolate => 5,10-Methylenetetrahydrofolate. 5,10-Methylenetetrahydrofolate + Glycine + H2O <=> Tetrahydrofolate + L-Serine (R00945, EC 2.1.2.1). Catalysed by glycine hydroxymethyltransferase: PFL1_01040.
2. 5,10-Methylenetetrahydrofolate <=> 5,10-Methenyltetrahydrofolate. 5,10-Methylenetetrahydrofolate + NADP+ <=> 5,10-Methenyltetrahydrofolate + NADPH (R01220, EC 1.5.1.5). Catalysed by methylenetetrahydrofolate dehydrogenase (NADP+) / methenyltetrahydrofolate cyclohydrolase / formyltetrahydrofolate synthetase: PFL1_05629.
3. 5,10-Methenyltetrahydrofolate <=> 10-Formyltetrahydrofolate. 5,10-Methenyltetrahydrofolate + H2O <=> 10-Formyltetrahydrofolate + H+ (R01655, EC 3.5.4.9). Catalysed by methylenetetrahydrofolate dehydrogenase (NADP+) / methenyltetrahydrofolate cyclohydrolase / formyltetrahydrofolate synthetase: PFL1_05629.
4. 10-Formyltetrahydrofolate => Tetrahydrofolate. Tetrahydrofolate + Formate + ATP <=> ADP + Orthophosphate + 10-Formyltetrahydrofolate (R00943, EC 6.3.4.3). Catalysed by methylenetetrahydrofolate dehydrogenase (NADP+) / methenyltetrahydrofolate cyclohydrolase / formyltetrahydrofolate synthetase: PFL1_05629.

## Tetrahydrofolate biosynthesis, GTP => THF (module M00126, partly present)
1. GTP => Formamidopyrimidine nucleoside triphosphate. GTP + H2O <=> Formamidopyrimidine nucleoside triphosphate (R00428, EC 3.5.4.16). Catalysed by GTP cyclohydrolase IA: PFL1_04868.
2. Formamidopyrimidine nucleoside triphosphate => 2,5-Diaminopyrimidine nucleoside triphosphate. Formamidopyrimidine nucleoside triphosphate + H2O <=> 2,5-Diaminopyrimidine nucleoside triphosphate + Formate (R05046, EC 3.5.4.16). Catalysed by GTP cyclohydrolase IA: PFL1_04868.
3. 2,5-Diaminopyrimidine nucleoside triphosphate <=> 2,5-Diamino-6-(5'-triphosphoryl-3',4'-trihydroxy-2'-oxopentyl)-amino-4-oxopyrimidine (R05048, EC 3.5.4.16). Catalysed by GTP cyclohydrolase IA: PFL1_04868.
4. 2,5-Diamino-6-(5'-triphosphoryl-3',4'-trihydroxy-2'-oxopentyl)-amino-4-oxopyrimidine => 7,8-Dihydroneopterin 3'-triphosphate. 7,8-Dihydroneopterin 3'-triphosphate + H2O <=> 2,5-Diamino-6-(5'-triphosphoryl-3',4'-trihydroxy-2'-oxopentyl)-amino-4-oxopyrimidine (R04639, EC 3.5.4.16). Catalysed by GTP cyclohydrolase IA: PFL1_04868.
5. 7,8-Dihydroneopterin 3'-triphosphate => Dihydroneopterin phosphate. Reaction R04638. No gene is listed for this step.
6. Dihydroneopterin phosphate => 7,8-Dihydroneopterin. Reaction R04621. No gene is listed for this step.
* Alternative to steps 5-6: 7,8-Dihydroneopterin 3'-triphosphate => 7,8-Dihydroneopterin. 7,8-Dihydroneopterin 3'-triphosphate + 3 H2O <=> 7,8-Dihydroneopterin + 3 Orthophosphate (R04620, EC 3.1.3.1). Catalysed by alkaline phosphatase: PFL1_02499, PFL1_02803; alkaline phosphatase D: PFL1_00199, PFL1_06440.
7. 7,8-Dihydroneopterin => 6-(Hydroxymethyl)-7,8-dihydropterin. 7,8-Dihydroneopterin <=> Glycolaldehyde + 6-(Hydroxymethyl)-7,8-dihydropterin (R03504, EC 4.1.2.25). Catalysed by dihydroneopterin aldolase / 2-amino-4-hydroxy-6-hydroxymethyldihydropteridine diphosphokinase / dihydropteroate synthase: PFL1_03100.
8. 6-(Hydroxymethyl)-7,8-dihydropterin => 6-Hydroxymethyl-7,8-dihydropterin diphosphate. ATP + 6-(Hydroxymethyl)-7,8-dihydropterin <=> AMP + 6-Hydroxymethyl-7,8-dihydropterin diphosphate (R03503, EC 2.7.6.3). Catalysed by dihydroneopterin aldolase / 2-amino-4-hydroxy-6-hydroxymethyldihydropteridine diphosphokinase / dihydropteroate synthase: PFL1_03100.
9. From the product of step 7: 6-(Hydroxymethyl)-7,8-dihydropterin => Dihydropteroate. 6-(Hydroxymethyl)-7,8-dihydropterin + 4-Aminobenzoate <=> Dihydropteroate + H2O (R03066, EC 2.5.1.15). Catalysed by dihydroneopterin aldolase / 2-amino-4-hydroxy-6-hydroxymethyldihydropteridine diphosphokinase / dihydropteroate synthase: PFL1_03100.
10. From the product of step 8: 6-Hydroxymethyl-7,8-dihydropterin diphosphate => Dihydropteroate. 6-Hydroxymethyl-7,8-dihydropterin diphosphate + 4-Aminobenzoate <=> Diphosphate + Dihydropteroate (R03067, EC 2.5.1.15). Catalysed by dihydroneopterin aldolase / 2-amino-4-hydroxy-6-hydroxymethyldihydropteridine diphosphokinase / dihydropteroate synthase: PFL1_03100.
11. Dihydropteroate => Dihydrofolate. ATP + Dihydropteroate + L-Glutamate <=> ADP + Orthophosphate + Dihydrofolate (R02237, EC 6.3.2.17). Catalysed by folylpolyglutamate synthase: PFL1_06491.
12. Dihydrofolate <=> Tetrahydrofolate. Tetrahydrofolate + NAD+ <=> Dihydrofolate + NADH + H+ (R00936, EC 1.5.1.3). Catalysed by dihydrofolate reductase: PFL1_05602. Alternatively: Tetrahydrofolate + NADP+ <=> Dihydrofolate + NADPH + H+ (R00939, EC 1.5.1.3). Catalysed by dihydrofolate reductase: PFL1_05602.

## Heme biosynthesis, plants and bacteria, glutamate => heme (module M00121, partly present)
1. L-Glutamate => L-Glutamyl-tRNA(Glu). tRNA(Glu) + L-Glutamate + ATP <=> L-Glutamyl-tRNA(Glu) + Diphosphate + AMP (R05578, EC 6.1.1.17). Catalysed by glutamyl-tRNA synthetase: PFL1_01574, PFL1_04324.
2. L-Glutamyl-tRNA(Glu) => (S)-4-Amino-5-oxopentanoate. Reaction R04109. No gene is listed for this step.
3. (S)-4-Amino-5-oxopentanoate => 5-Aminolevulinate. Reaction R02272. No gene is listed for this step.
4. 5-Aminolevulinate => Porphobilinogen. 2 5-Aminolevulinate <=> Porphobilinogen + 2 H2O (R00036, EC 4.2.1.24). Catalysed by porphobilinogen synthase: PFL1_03680.
5. Porphobilinogen => Hydroxymethylbilane. 4 Porphobilinogen + H2O <=> Hydroxymethylbilane + 4 Ammonia (R00084, EC 2.5.1.61). Catalysed by hydroxymethylbilane synthase: PFL1_02375.
6. Hydroxymethylbilane => Uroporphyrinogen III. Reaction R03165. No gene is listed for this step.
7. Uroporphyrinogen III => Coproporphyrinogen III. Uroporphyrinogen III <=> Coproporphyrinogen III + 4 CO2 (R03197, EC 4.1.1.37). Catalysed by uroporphyrinogen decarboxylase: PFL1_06781.
8. Coproporphyrinogen III => Protoporphyrinogen IX. Coproporphyrinogen III + Oxygen <=> Protoporphyrinogen IX + 2 CO2 + 2 H2O (R03220, EC 1.3.3.3). Catalysed by coproporphyrinogen III oxidase: PFL1_01637.
9. Protoporphyrinogen IX => Protoporphyrin. Reaction R03222 or R09489 or R12605. No gene is listed for this step.
10. Protoporphyrin => Heme. Protoporphyrin + Fe2+ <=> Heme + 2 H+ (R00310, EC 4.98.1.1). Catalysed by protoporphyrin/coproporphyrin ferrochelatase: PFL1_02218.

## Riboflavin biosynthesis, fungi, GTP => riboflavin/FMN/FAD (module M00911, partly present)
1. GTP => 2,5-Diamino-6-(5-phospho-D-ribosylamino)pyrimidin-4(3H)-one. GTP + 4 H2O <=> Formate + 2,5-Diamino-6-(5-phospho-D-ribosylamino)pyrimidin-4(3H)-one + 2 Orthophosphate (R00425, EC 3.5.4.25). Catalysed by GTP cyclohydrolase II: PFL1_04495.
2. 2,5-Diamino-6-(5-phospho-D-ribosylamino)pyrimidin-4(3H)-one => 2,5-Diamino-6-(5-phospho-D-ribitylamino)pyrimidin-4(3H)-one. Reaction R09375 or R09376. No gene is listed for this step.
3. 2,5-Diamino-6-(5-phospho-D-ribitylamino)pyrimidin-4(3H)-one => 5-Amino-6-(5'-phospho-D-ribitylamino)uracil. 2,5-Diamino-6-(5-phospho-D-ribitylamino)pyrimidin-4(3H)-one + H2O <=> 5-Amino-6-(5'-phospho-D-ribitylamino)uracil + Ammonia (R09377). Catalysed by tRNA pseudouridine32 synthase / 2,5-diamino-6-(5-phospho-D-ribitylamino)-pyrimidin-4(3H)-one deaminase: PFL1_00189.
4. 5-Amino-6-(5'-phospho-D-ribitylamino)uracil => 5-Amino-6-(1-D-ribitylamino)uracil. Reaction R07280. No gene is listed for this step.
5. New starting compound: D-Ribulose 5-phosphate => L-3,4-Dihydroxybutan-2-one 4-phosphate. Reaction R07281. No gene is listed for this step.
6. 5-Amino-6-(1-D-ribitylamino)uracil + L-3,4-Dihydroxybutan-2-one 4-phosphate => 6,7-Dimethyl-8-(D-ribityl)lumazine. 5-Amino-6-(1-D-ribitylamino)uracil + L-3,4-Dihydroxybutan-2-one 4-phosphate <=> 6,7-Dimethyl-8-(D-ribityl)lumazine + 2 H2O + Orthophosphate (R04457, EC 2.5.1.78). Catalysed by 6,7-dimethyl-8-ribityllumazine synthase: PFL1_02735.
7. 6,7-Dimethyl-8-(D-ribityl)lumazine => Riboflavin. 2 6,7-Dimethyl-8-(D-ribityl)lumazine <=> Riboflavin + 5-Amino-6-(1-D-ribitylamino)uracil (R00066, EC 2.5.1.9). Catalysed by riboflavin synthase: PFL1_03560.
8. Riboflavin => FMN. ATP + Riboflavin <=> ADP + FMN (R00549, EC 2.7.1.26). Catalysed by riboflavin kinase: PFL1_04813.
9. FMN => FAD. ATP + FMN <=> Diphosphate + FAD (R00161, EC 2.7.7.2). Catalysed by FAD synthetase: PFL1_00801.

## NAD biosynthesis, tryptophan => quinolinate => NAD (module M00912, partly present)
1. L-Tryptophan => L-Formylkynurenine. L-Tryptophan + Oxygen <=> L-Formylkynurenine (R00678, EC 1.13.11.52). Catalysed by indoleamine 2,3-dioxygenase: PFL1_01140.
2. L-Formylkynurenine => L-Kynurenine. Reaction R01959. No gene is listed for this step.
3. L-Kynurenine => 3-Hydroxy-L-kynurenine. Reaction R01960. No gene is listed for this step.
4. 3-Hydroxy-L-kynurenine => 3-Hydroxyanthranilate. 3-Hydroxy-L-kynurenine + H2O <=> 3-Hydroxyanthranilate + L-Alanine (R02668, EC 3.7.1.3). Catalysed by kynureninase: PFL1_04475, PFL1_05150.
5. 3-Hydroxyanthranilate => 2-Amino-3-carboxymuconate semialdehyde. 3-Hydroxyanthranilate + Oxygen <=> 2-Amino-3-carboxymuconate semialdehyde (R02665, EC 1.13.11.6). Catalysed by 3-hydroxyanthranilate 3,4-dioxygenase: PFL1_05242.
6. 2-Amino-3-carboxymuconate semialdehyde => Quinolinate. Quinolinate + H2O <=> 2-Amino-3-carboxymuconate semialdehyde (R04293). Non-enzymatic.
7. Quinolinate => Nicotinate D-ribonucleotide. Nicotinate D-ribonucleotide + Diphosphate + CO2 <=> Quinolinate + 5-Phospho-alpha-D-ribose 1-diphosphate (R03348, EC 2.4.2.19). Catalysed by nicotinate-nucleotide pyrophosphorylase (carboxylating): PFL1_06023.
8. Nicotinate D-ribonucleotide => Deamino-NAD+. ATP + Nicotinate D-ribonucleotide <=> Diphosphate + Deamino-NAD+ (R03005, EC 2.7.7.1, 2.7.7.18). Catalysed by nicotinamide mononucleotide adenylyltransferase: PFL1_00138.
9. Deamino-NAD+ => NAD+. ATP + Deamino-NAD+ + L-Glutamine + H2O <=> AMP + Diphosphate + NAD+ + L-Glutamate (R00257, EC 6.3.5.1). Catalysed by NAD+ synthase (glutamine-hydrolysing): PFL1_02449.

## De novo pyrimidine biosynthesis, glutamine (+ PRPP) => UMP (module M00051, partly present)
1. L-Glutamine => Carbamoyl phosphate. 2 ATP + L-Glutamine + HCO3- + H2O <=> 2 ADP + Orthophosphate + L-Glutamate + Carbamoyl phosphate (R00575, EC 6.3.5.5). Catalysed by carbamoyl-phosphate synthase large subunit: PFL1_06642; carbamoyl-phosphate synthase small subunit: PFL1_03218; carbamoyl-phosphate synthase / aspartate carbamoyltransferase: PFL1_02607.
2. Carbamoyl phosphate => N-Carbamoyl-L-aspartate. Carbamoyl phosphate + L-Aspartate <=> Orthophosphate + N-Carbamoyl-L-aspartate (R01397, EC 2.1.3.2). Catalysed by carbamoyl-phosphate synthase / aspartate carbamoyltransferase: PFL1_02607.
3. N-Carbamoyl-L-aspartate => (S)-Dihydroorotate. (S)-Dihydroorotate + H2O <=> N-Carbamoyl-L-aspartate (R01993, EC 3.5.2.3). Catalysed by dihydroorotase: PFL1_05898.
4. (S)-Dihydroorotate => Orotate. (S)-Dihydroorotate + Quinone <=> Orotate + Hydroquinone (R01868, EC 1.3.5.2). Catalysed by dihydroorotate dehydrogenase: PFL1_06581.
5. Orotate + 5-Phospho-alpha-D-ribose 1-diphosphate => Orotidine 5'-phosphate. Reaction R01870. No gene is listed for this step.
6. Orotidine 5'-phosphate => UMP. Orotidine 5'-phosphate <=> UMP + CO2 (R00965, EC 4.1.1.23). Catalysed by orotidine-5'-phosphate decarboxylase: PFL1_03967.

## Thiamine biosynthesis, pyridoxal-5P => TMP/thiamine/TPP (module M00898, partly present)
1. Glycine + NAD+ => ADP-5-ethyl-4-methylthiazole-2-carboxylate. NAD+ + Glycine + [Protein]-L-cysteine <=> ADP-5-ethyl-4-methylthiazole-2-carboxylate + Nicotinamide + [Protein]-dehydroalanine + 3 H2O (R10685, EC 2.4.2.60). Catalysed by cysteine-dependent adenosine diphosphate thiazole synthase: PFL1_06351.
2. ADP-5-ethyl-4-methylthiazole-2-carboxylate => 2-(2-Carboxy-4-methylthiazol-5-yl)ethyl phosphate. Reaction R10711. No gene is listed for this step.
3. New starting compound: Pyridoxal phosphate => 4-Amino-2-methyl-5-(phosphooxymethyl)pyrimidine. Pyridoxal phosphate + L-Histidine <=> 4-Amino-2-methyl-5-(phosphooxymethyl)pyrimidine (R10686). Catalysed by pyrimidine precursor biosynthesis enzyme: PFL1_06084.
4. 4-Amino-2-methyl-5-(phosphooxymethyl)pyrimidine => 4-Amino-5-hydroxymethyl-2-methylpyrimidine diphosphate. ATP + 4-Amino-2-methyl-5-(phosphooxymethyl)pyrimidine <=> ADP + 4-Amino-5-hydroxymethyl-2-methylpyrimidine diphosphate (R04509, EC 2.7.4.7). Catalysed by hydroxymethylpyrimidine/phosphomethylpyrimidine kinase / thiaminase: PFL1_02445.
5. 4-Amino-5-hydroxymethyl-2-methylpyrimidine diphosphate + 2-(2-Carboxy-4-methylthiazol-5-yl)ethyl phosphate => Thiamin monophosphate. 4-Amino-5-hydroxymethyl-2-methylpyrimidine diphosphate + 2-(2-Carboxy-4-methylthiazol-5-yl)ethyl phosphate <=> Thiamin monophosphate + Diphosphate + CO2 (R10712, EC 2.5.1.3). Catalysed by thiamine-phosphate diphosphorylase / hydroxyethylthiazole kinase: PFL1_01880.
6. Thiamin monophosphate => Thiamine. Thiamin monophosphate + H2O <=> Thiamine + Orthophosphate (R02135, EC 3.1.3.1). Catalysed by alkaline phosphatase: PFL1_02499, PFL1_02803.
7. Thiamine => Thiamin diphosphate. Reaction R00619. No gene is listed for this step.

## Ascorbate biosynthesis, animals, glucose-1P => ascorbate (module M00129, partly present)
1. D-Glucose 1-phosphate => UDP-glucose. UTP + D-Glucose 1-phosphate <=> Diphosphate + UDP-glucose (R00289, EC 2.7.7.9). Catalysed by UTP--glucose-1-phosphate uridylyltransferase: PFL1_06892.
2. UDP-glucose => UDP-glucuronate. UDP-glucose + H2O + 2 NAD+ <=> UDP-glucuronate + 2 NADH + 2 H+ (R00286, EC 1.1.1.22). Catalysed by UDPglucose 6-dehydrogenase: PFL1_00344.
3. UDP-glucuronate => beta-D-Glucuronoside. Reaction R01383. No gene is listed for this step.
4. beta-D-Glucuronoside => D-Glucuronate. Reaction R01478. No gene is listed for this step.
5. D-Glucuronate => L-Gulonate. L-Gulonate + NADP+ <=> D-Glucuronate + NADPH + H+ (R01481, EC 1.1.1.2). Catalysed by alcohol dehydrogenase (NADP+): PFL1_00197, PFL1_06127.
6. L-Gulonate => L-Gulono-1,4-lactone. Reaction R02933. No gene is listed for this step.
7. L-Gulono-1,4-lactone => Ascorbate. L-Gulono-1,4-lactone + Oxygen <=> L-xylo-Hexulonolactone + Hydrogen peroxide (R03184, EC 1.1.3.8). Catalysed by L-gulonolactone oxidase: PFL1_00180. Then: Ascorbate <=> L-xylo-Hexulonolactone (R00647). Non-enzymatic. Alternatively: L-Gulono-1,4-lactone + Oxygen <=> Ascorbate + Hydrogen peroxide (R10053, EC 1.1.3.8). Catalysed by L-gulonolactone oxidase: PFL1_00180.

## Pantothenate biosynthesis, valine/L-aspartate => pantothenate (module M00119, partly present)
1. L-Valine <=> 3-Methyl-2-oxobutanoic acid. L-Valine + 2-Oxoglutarate <=> 3-Methyl-2-oxobutanoic acid + L-Glutamate (R01214, EC 2.6.1.42). Catalysed by branched-chain amino acid aminotransferase: PFL1_00337, PFL1_04004, PFL1_05171.
2. 3-Methyl-2-oxobutanoic acid => 2-Dehydropantoate. 5,10-Methylenetetrahydrofolate + 3-Methyl-2-oxobutanoic acid + H2O <=> Tetrahydrofolate + 2-Dehydropantoate (R01226, EC 2.1.2.11). Catalysed by 3-methyl-2-oxobutanoate hydroxymethyltransferase: PFL1_05774.
3. 2-Dehydropantoate => (R)-Pantoate. (R)-Pantoate + NADP+ <=> 2-Dehydropantoate + NADPH + H+ (R02472, EC 1.1.1.169). Catalysed by 2-dehydropantoate 2-reductase: PFL1_00386, PFL1_05728.
4. New starting compound: L-Aspartate => beta-Alanine. Reaction R00489. No gene is listed for this step.
5. (R)-Pantoate + beta-Alanine => Pantothenate. ATP + (R)-Pantoate + beta-Alanine <=> AMP + Diphosphate + Pantothenate (R02473, EC 6.3.2.1). Catalysed by pantoate--beta-alanine ligase: PFL1_01710.

## Molybdenum cofactor biosynthesis, GTP => molybdenum cofactor (module M00880, partly present)
1. GTP => (8S)-3',8-Cyclo-7,8-dihydroguanosine 5'-triphosphate. Reaction R09394. No gene is listed for this step.
2. (8S)-3',8-Cyclo-7,8-dihydroguanosine 5'-triphosphate => Precursor Z. Reaction R11372. No gene is listed for this step.
3. Precursor Z => Molybdopterin. Precursor Z + 2 Thiocarboxy-[sulfur-carrier protein] <=> Molybdopterin + 2 Sulfur-carrier protein (R09395, EC 2.8.1.12). Catalysed by molybdopterin synthase catalytic subunit: PFL1_00090.
4. Molybdopterin => Adenylated molybdopterin. ATP + Molybdopterin <=> Diphosphate + Adenylated molybdopterin (R09726, EC 2.7.7.75). Catalysed by gephyrin: PFL1_06752.
5. Adenylated molybdopterin => Molybdoenzyme molybdenum cofactor. Adenylated molybdopterin + Molybdate <=> Molybdoenzyme molybdenum cofactor + AMP + H2O (R09735, EC 2.10.1.1). Catalysed by gephyrin: PFL1_06752.

## Glutathione biosynthesis, glutamate => glutathione (module M00118, partly present)
1. L-Glutamate => gamma-L-Glutamyl-L-cysteine. ATP + L-Glutamate + L-Cysteine <=> ADP + Orthophosphate + gamma-L-Glutamyl-L-cysteine (R00894, EC 6.3.2.2). Catalysed by glutamate---cysteine ligase catalytic subunit: PFL1_00950.
2. gamma-L-Glutamyl-L-cysteine => Glutathione. ATP + gamma-L-Glutamyl-L-cysteine + Glycine <=> ADP + Orthophosphate + Glutathione (R00497, EC 6.3.2.3). Catalysed by glutathione synthase: PFL1_05149.

## Lipoic acid biosynthesis, plants and bacteria, octanoyl-ACP => dihydrolipoyl-E2/H (module M00881, partly present)
1. Octanoyl-[acp] => [Lipoyl-carrier protein E2]-N6-octanoyl-L-lysine. Reaction R12427. No gene is listed for this step.
2. [Lipoyl-carrier protein E2]-N6-octanoyl-L-lysine => Enzyme N6-(dihydrolipoyl)lysine. [Lipoyl-carrier protein E2]-N6-octanoyl-L-lysine + [Fe-S] cluster scaffold protein carrying a [4Fe-4S]2+ cluster + 2 S-Adenosyl-L-methionine + 2 Reduced [2Fe-2S] ferredoxin + 8 H+ <=> Enzyme N6-(dihydrolipoyl)lysine + [Fe-S] cluster scaffold protein + 2 Hydrogen sulfide + 4 Fe2+ + 2 L-Methionine + 2 5'-Deoxyadenosine + 2 Oxidized [2Fe-2S] ferredoxin (R12423, EC 2.8.1.8). Catalysed by lipoyl synthase: PFL1_04583.
3. From the substrate of step 1: Octanoyl-[acp] => [Glycine cleavage system H]-N6-octanoyl-L-lysine. Reaction R12428. No gene is listed for this step.
4. [Glycine cleavage system H]-N6-octanoyl-L-lysine => Dihydrolipoylprotein. [Glycine cleavage system H]-N6-octanoyl-L-lysine + [Fe-S] cluster scaffold protein carrying a [4Fe-4S]2+ cluster + 2 S-Adenosyl-L-methionine + 2 Reduced [2Fe-2S] ferredoxin + 8 H+ <=> Dihydrolipoylprotein + [Fe-S] cluster scaffold protein + 2 Hydrogen sulfide + 4 Fe2+ + 2 L-Methionine + 2 5'-Deoxyadenosine + 2 Oxidized [2Fe-2S] ferredoxin (R12424, EC 2.8.1.8). Catalysed by lipoyl synthase: PFL1_04583.

## Further reactions
* Precorrin 2 => Sirohydrochlorin. Precorrin 2 + NAD+ <=> Sirohydrochlorin + NADH + H+ (R03947, EC 1.3.1.76). Catalysed by precorrin-2 dehydrogenase / sirohydrochlorin ferrochelatase: PFL1_06158.
* 3-Ketoglutaryl-[acp] methyl ester => 3-Hydroxyglutaryl-[acp] methyl ester. 3-Ketoglutaryl-[acp] methyl ester + NADPH + H+ <=> 3-Hydroxyglutaryl-[acp] methyl ester + NADP+ (R10116, EC 1.1.1.100). Catalysed by 3-oxoacyl-[acyl-carrier protein] reductase: PFL1_03688.
* 3-Ketopimeloyl-[acp] methyl ester => 3-Hydroxypimeloyl-[acp] methyl ester. 3-Ketopimeloyl-[acp] methyl ester + NADPH + H+ <=> 3-Hydroxypimeloyl-[acp] methyl ester + NADP+ (R10120, EC 1.1.1.100). Catalysed by 3-oxoacyl-[acyl-carrier protein] reductase: PFL1_03688.
* Coproporphyrin III => Fe-coproporphyrin III. Fe-coproporphyrin III + 2 H+ <=> Coproporphyrin III + Fe2+ (R11329, EC 4.99.1.9). Catalysed by protoporphyrin/coproporphyrin ferrochelatase: PFL1_02218.
* D-Fructose 6-phosphate => D-Mannose 6-phosphate. D-Mannose 6-phosphate <=> D-Fructose 6-phosphate (R00772, EC 5.3.1.8). Catalysed by mannose-6-phosphate isomerase: PFL1_02640, PFL1_06671.
* D-Mannose 6-phosphate <=> D-Mannose 1-phosphate (R01818, EC 5.4.2.8). Catalysed by phosphomannomutase: PFL1_04417.
* Glycine => 5-Aminolevulinate. Succinyl-CoA + Glycine <=> 5-Aminolevulinate + CoA + CO2 (R00830, EC 2.3.1.37). Catalysed by 5-aminolevulinate synthase: PFL1_04696.
* Sirohydrochlorin => Siroheme. Siroheme + 2 H+ <=> Fe2+ + Sirohydrochlorin (R02864, EC 4.99.1.4). Catalysed by precorrin-2 dehydrogenase / sirohydrochlorin ferrochelatase: PFL1_06158.
* 2-Oxo-3-hydroxy-4-phosphobutanoate <=> O-Phospho-4-hydroxy-L-threonine. O-Phospho-4-hydroxy-L-threonine + 2-Oxoglutarate <=> 2-Oxo-3-hydroxy-4-phosphobutanoate + L-Glutamate (R05085, EC 2.6.1.52). Catalysed by phosphoserine aminotransferase: PFL1_05177.
* Pantothenate => D-4'-Phosphopantothenate. ATP + Pantothenate <=> ADP + D-4'-Phosphopantothenate (R03018, EC 2.7.1.33). Catalysed by type II pantothenate kinase: PFL1_06621.
* D-4'-Phosphopantothenate => (R)-4'-Phosphopantothenoyl-L-cysteine. ATP + D-4'-Phosphopantothenate + L-Cysteine <=> AMP + Diphosphate + (R)-4'-Phosphopantothenoyl-L-cysteine (R04230, EC 6.3.2.51). Catalysed by phosphopantothenate---cysteine ligase (ATP): PFL1_04969.
* Dephospho-CoA => CoA. ATP + Dephospho-CoA <=> ADP + CoA (R00130, EC 2.7.1.24). Catalysed by dephospho-CoA kinase: PFL1_01643.
* 3-Aminopropanal => beta-Alanine. 3-Aminopropanal + NAD+ + H2O <=> beta-Alanine + NADH + H+ (R00904, EC 1.2.1.3). Catalysed by aldehyde dehydrogenase (NAD+): PFL1_03322, PFL1_04827, PFL1_05937.
* 8-Amino-7-(carboxyamino)nonanoate => Dethiobiotin. 8-Amino-7-(carboxyamino)nonanoate + ATP <=> Dethiobiotin + ADP + Orthophosphate (R12934, EC 6.3.3.3). Catalysed by bifunctional dethiobiotin synthetase / spermidine---8-amino-7-oxononanoate transaminase: PFL1_01329.
* D-Ribose 5-phosphate + D-Glyceraldehyde 3-phosphate + L-Glutamine => Pyridoxal phosphate. D-Ribose 5-phosphate + D-Glyceraldehyde 3-phosphate + L-Glutamine <=> Pyridoxal phosphate + L-Glutamate + 3 H2O + Orthophosphate (R10089, EC 4.3.3.6). Catalysed by pyridoxal 5'-phosphate synthase pdxS subunit: PFL1_04097; pyridoxal 5'-phosphate synthase pdxT subunit: PFL1_06655.
* Chorismate => 4-Amino-4-deoxychorismate. Chorismate + L-Glutamine <=> 4-Amino-4-deoxychorismate + L-Glutamate (R01716, EC 2.6.1.85). Catalysed by para-aminobenzoate synthetase: PFL1_01136.
* Phylloquinone => Phylloquinol. Phylloquinone + NADH + H+ <=> Phylloquinol + NAD+ (R03816, EC 1.6.5.2). Catalysed by NAD(P)H dehydrogenase (quinone): PFL1_05515.
* Heme O => Heme A. Heme O + H2O + 2 Acceptor <=> Heme A + 2 Reduced acceptor (R07412, EC 1.17.99.9). Catalysed by heme a synthase: PFL1_04807.
* GTP => 7,8-Dihydroneopterin 3'-triphosphate. GTP + H2O <=> 7,8-Dihydroneopterin 3'-triphosphate + Formate (R00424, EC 3.5.4.16). Catalysed by GTP cyclohydrolase IA: PFL1_04868.
* 4-Methyl-5-(2-phosphooxyethyl)thiazole + 4-Amino-5-hydroxymethyl-2-methylpyrimidine diphosphate => Thiamin monophosphate. 4-Amino-5-hydroxymethyl-2-methylpyrimidine diphosphate + 4-Methyl-5-(2-phosphooxyethyl)thiazole <=> Diphosphate + Thiamin monophosphate (R03223, EC 2.5.1.3). Catalysed by thiamine-phosphate diphosphorylase / hydroxyethylthiazole kinase: PFL1_01880.
* Menaquinone => Menaquinol. Menaquinone + H+ + NADH <=> Menaquinol + NAD+ (R02964, EC 1.6.5.2). Catalysed by NAD(P)H dehydrogenase (quinone): PFL1_05515.
* NAD+ => NADP+. ATP + NAD+ <=> ADP + NADP+ (R00104, EC 2.7.1.23). Catalysed by NAD+ kinase: PFL1_06105.
* Dihydrofolate <=> Folate. Dihydrofolate + NAD+ <=> Folate + NADH + H+ (R02235, EC 1.5.1.3). Catalysed by dihydrofolate reductase: PFL1_05602.
* Folate => Tetrahydrofolate. Tetrahydrofolate + 2 NAD+ <=> Folate + 2 NADH + 2 H+ (R00937, EC 1.5.1.3). Catalysed by dihydrofolate reductase: PFL1_05602.
* Tetrahydrofolate <=> THF-L-glutamate. ATP + Tetrahydrofolate + L-Glutamate <=> ADP + Orthophosphate + THF-L-glutamate (R00942, EC 6.3.2.17). Catalysed by folylpolyglutamate synthase: PFL1_06491.
* Folate => Tetrahydrofolate. Tetrahydrofolate + 2 NADP+ <=> Folate + 2 NADPH + 2 H+ (R00940, EC 1.5.1.3). Catalysed by dihydrofolate reductase: PFL1_05602.
* Dihydrofolate <=> Folate. Dihydrofolate + NADP+ <=> Folate + NADPH + H+ (R02236, EC 1.5.1.3). Catalysed by dihydrofolate reductase: PFL1_05602.
* Thiamine => 5-(2-Hydroxyethyl)-4-methylthiazole + 4-Amino-5-hydroxymethyl-2-methylpyrimidine. Thiamine + H2O <=> 4-Amino-5-hydroxymethyl-2-methylpyrimidine + 5-(2-Hydroxyethyl)-4-methylthiazole + H+ (R02133, EC 3.5.99.2). Catalysed by hydroxymethylpyrimidine/phosphomethylpyrimidine kinase / thiaminase: PFL1_02445.
* 4-Amino-5-hydroxymethyl-2-methylpyrimidine => 4-Amino-2-methyl-5-(phosphooxymethyl)pyrimidine. ATP + 4-Amino-5-hydroxymethyl-2-methylpyrimidine <=> ADP + 4-Amino-2-methyl-5-(phosphooxymethyl)pyrimidine (R03471, EC 2.7.1.49). Catalysed by hydroxymethylpyrimidine/phosphomethylpyrimidine kinase / thiaminase: PFL1_02445.
* 5-(2-Hydroxyethyl)-4-methylthiazole => 4-Methyl-5-(2-phosphooxyethyl)thiazole. ATP + 5-(2-Hydroxyethyl)-4-methylthiazole <=> ADP + 4-Methyl-5-(2-phosphooxyethyl)thiazole (R04448, EC 2.7.1.50). Catalysed by thiamine-phosphate diphosphorylase / hydroxyethylthiazole kinase: PFL1_01880.
* Enzyme N6-(dihydrolipoyl)lysine <=> Enzyme N6-(lipoyl)lysine. Enzyme N6-(dihydrolipoyl)lysine + NAD+ <=> Enzyme N6-(lipoyl)lysine + NADH + H+ (R07618, EC 1.8.1.4). Catalysed by dihydrolipoyl dehydrogenase: PFL1_01705.
* Pyridoxal <=> Pyridoxal phosphate. Pyridoxal phosphate + H2O <=> Pyridoxal + Orthophosphate (R00173, EC 3.1.3.74). Catalysed by pyridoxal phosphate phosphatase PHOSPHO2: PFL1_03081.
* Pyridoxal <=> Pyridoxal phosphate. ATP + Pyridoxal <=> ADP + Pyridoxal phosphate (R00174, EC 2.7.1.35). Catalysed by pyridoxine kinase: PFL1_01381.
* L-Methionine => S-Adenosyl-L-methionine. Orthophosphate + Diphosphate + S-Adenosyl-L-methionine <=> ATP + L-Methionine + H2O (R00177, EC 2.5.1.6). Catalysed by S-adenosylmethionine synthetase: PFL1_04789.
* Nicotinate => Nicotinate D-ribonucleotide. Nicotinate D-ribonucleotide + Diphosphate + ADP + Orthophosphate <=> Nicotinate + 5-Phospho-alpha-D-ribose 1-diphosphate + ATP + H2O + H+ (R01724, EC 6.3.4.21). Catalysed by nicotinate phosphoribosyltransferase: PFL1_05682.
* Pyridoxine <=> Pyridoxine phosphate. ATP + Pyridoxine <=> ADP + Pyridoxine phosphate (R01909, EC 2.7.1.35). Catalysed by pyridoxine kinase: PFL1_01381.
* Pyridoxine <=> Pyridoxine phosphate. Pyridoxine + Orthophosphate <=> Pyridoxine phosphate + H2O (R01911, EC 3.1.3.74). Catalysed by pyridoxal phosphate phosphatase PHOSPHO2: PFL1_03081.
* 3-(4-Hydroxyphenyl)pyruvate => Homogentisate. 3-(4-Hydroxyphenyl)pyruvate + Oxygen <=> Homogentisate + CO2 (R02521, EC 1.13.11.27). Catalysed by 4-hydroxyphenylpyruvate dioxygenase: PFL1_00168.
* L-Cysteine => [Enzyme]-S-sulfanylcysteine. [Enzyme]-cysteine + L-Cysteine <=> [Enzyme]-S-sulfanylcysteine + L-Alanine (R07460, EC 2.8.1.7). Catalysed by cysteine desulfurase: PFL1_04654.
* Octanoic acid => [Lipoyl-carrier protein E2]-N6-octanoyl-L-lysine. ATP + Octanoic acid + Lipoyl-carrier protein E2 <=> [Lipoyl-carrier protein E2]-N6-octanoyl-L-lysine + AMP + Diphosphate (R12429, EC 6.3.1.20). Catalysed by lipoate---protein ligase: PFL1_01232.
* 7,8-Dihydrobiopterin => Tetrahydrobiopterin. Tetrahydrobiopterin + NADP+ <=> 7,8-Dihydrobiopterin + NADPH + H+ (R11765, EC 1.5.1.3). Catalysed by dihydrofolate reductase: PFL1_05602.
* THF-polyglutamate <=> THF-polyglutamate. ATP + THF-polyglutamate(n) + L-Glutamate <=> ADP + Orthophosphate + THF-polyglutamate(n+1) (R04241, EC 6.3.2.17). Catalysed by folylpolyglutamate synthase: PFL1_06491.

## Modules complete in this genome
* Ubiquinone biosynthesis, eukaryotes, 4-hydroxybenzoate + polyprenyl-PP => ubiquinone (M00128)
* Adenine ribonucleotide biosynthesis, IMP => ADP,ATP (M00049)
* Pyrimidine ribonucleotide biosynthesis, UMP => UDP/UTP,CDP/CTP (M00052)
* C1-unit interconversion, eukaryotes (M00141)
* Biotin biosynthesis, pimeloyl-ACP/CoA => biotin (M00123)
* Pyridoxal phosphate biosynthesis, R5P + glyceraldehyde-3P + glutamine => pyridoxal-P (M00916)
